One subsystem of SRR9275334.asm1 (Gibbons-Lab/2021_microbiome_course_data), a genome-scale metabolic model of an organism or community that the file does not name: 3 reactions and 2 genes.
The model file names no subsystems; reactions are grouped by the subsystem or pathway that their identifiers have in BiGG, VMH, KEGG or MetaCyc, so a group may be only a fragment of its pathway.

- Alpha-L-Arabinan (3 subunits) + 2 H2O → 3 L-Arabinose in the extracellular space. Alpha-N-arabinofuranosidase, encoded by k141_47_17.
- L-Arabinose + H+ + NADPH → L Arabinitol + NADP+ in the cytosol. Arabinose reductase (EC 1.1.1.2, 1.1.1.21), encoded by k141_28_152.
- ATP + D-Ribulose → ADP + H+ + D-Ribulose 5-phosphate in the cytosol. D-ribulokinase (D-ribulose) (EC 2.7.1.16, 2.7.1.47), no gene assigned.

Subsystem: Pentose and glucuronate interconversions